1950563.0 (lanl/friendlyNets): Porphyrin and chlorophyll metabolism
Organism: Bacteroidales bacterium UBA4298
15 reactions and 2 genes.
The model file names no subsystems; reactions are grouped by the subsystem or pathway that their identifiers have in BiGG, VMH, KEGG or MetaCyc, so a group may be only a fragment of its pathway.

1. ATP:cob(I)yrinic acid-a,c-diamide Cobeta-adenosyltransferase, EC 2.5.1.17
   Cob(I)yrinate diamide + ATP + H+ → Triphosphate + Adenosyl cobyrinate diamide  (cytosol)
   Genes: MDA3821715.1

2. L-Glutamate:tRNA(Glu) ligase (AMP-forming), EC 6.1.1.17, 6.1.1.24
   tRNA-Glu + ATP + L-Glutamate → L-Glutamyl-tRNA-Glu + PPi + AMP + H+  (cytosol)
   Genes: MDA3822077.1

3. ATP:cobinamide Cobeta-adenosyltransferase, EC 2.5.1.17
   Cobinamide + ATP + H+ → Adenosyl cobinamide + Triphosphate  (cytosol)
   Genes: MDA3821715.1

4. Adenosyl cobinamide kinase, EC 2.7.1.156
   ATP + Adenosyl cobinamide → Adenosyl cobinamide phosphate + ADP + H+  (cytosol)

5. Adenosyl cobinamide phosphate guanyltransferase, EC 2.7.7.62
   GTP + Adenosyl cobinamide phosphate → Adenosylcobinamide-GDP + PPi + H+  (cytosol)

6. Adenosylcobalamin 5'-phosphate synthase, EC 2.7.8.26
   alpha-Ribazole + Adenosylcobinamide-GDP → H+ + GMP + Calomide  (cytosol)

7. ATP:cob(I)alamin Co-beta-adenosyltransferase, EC 2.5.1.17
   ATP + Cbl → Calomide + Triphosphate  (cytosol)
   Genes: MDA3821715.1

8. 5-aminolevulinate hydro-lyase (adding 5-aminolevulinate and cyclizing; porphobilinogen-forming), EC 4.2.1.24
   2 5-Aminolevulinate → 2 H2O + H+ + Porphobilinogen  (cytosol)

9. porphobilinogen:(4-[2-carboxyethyl]-3-[carboxymethyl]pyrrol-2-yl)methyltransferase (hydrolysing), EC 2.5.1.61, 4.3.1.8
   4 Porphobilinogen + H2O → Hydroxymethylbilane + 4 NH3  (cytosol)

10. Hydroxymethylbilane hydro-lyase(cyclizing), EC 4.2.1.75
   Hydroxymethylbilane → UroporphyrinogenIII + H2O  (cytosol)

11. S-Adenosyl-L-methionine:uroporphyrin-III C-methyltransferase, EC 2.1.1.107
   2 S-Adenosyl-L-methionine + UroporphyrinogenIII → 2 S-Adenosyl-homocysteine + H+ + Precorrin 2  (cytosol)

12. S-Adenosyl-L-methionine:uroporphyrin-III C-methyltransferase, EC 1.3.1.76
   Precorrin 2 + NAD → Sirohydrochlorin + NADH + 2 H+  (cytosol)

13. S-Adenosyl-L-methionine:uroporphyrin-III C-methyltransferase, EC 4.99.1.4
   Sirohydrochlorin + Fe2+ → 2 H+ + Siroheme  (cytosol)

14. Nicotinate-nucleotide:dimethylbenzimidazole phospho-D-ribosyltransferase, EC 2.4.2.21
   Nicotinate ribonucleotide + Dimethylbenzimidazole → H+ + Niacin + alpha-Ribazole 5'-phosphate  (cytosol)

15. alpha-ribazole 5-phosphate phosphatase, EC 3.1.3.73
   alpha-Ribazole 5'-phosphate + H2O → alpha-Ribazole + Phosphate  (cytosol)

Genes: MDA3821715.1, MDA3822077.1